Burkholderia.gladioli_20_model (LanCong07/maize), a genome-scale metabolic model of Burkholderia gladioli: subsystems with one or two reactions
The model file names no subsystems; reactions are grouped by the subsystem or pathway that their identifiers have in BiGG, VMH, KEGG or MetaCyc, so a group may be only a fragment of its pathway.

1. 3-oxoadipyl-CoA thiolase, EC 2.3.1.16, 2.3.1.174
   CoA + 3-Oxoadipyl-CoA -> Acetyl-CoA + Succinyl-CoA  (cytosol)
2. 4 carboxymuconolactone decarboxylase, EC 4.1.1.44
   4-Carboxymuconolactone + H+ -> 5-Oxo-4,5-dihydrofuran-2-acetate + CO2  (cytosol)
Subsystem: Benzoate degradation

1. 4-Aminobutyraldehyde:NAD+ oxidoreductase, EC 1.2.1.3
   4-Aminobutanal + H2O + NADP+ <-> 4-Aminobutanoate + 2 H+ + NADPH  (cytosol)
   Genes: bin2_fa_7
Subsystem: Urea cycle and metabolism of amino groups

1. 5 dehydro 4 deoxyglucarate dehydratase   decarboxylating
   5-Dehydro-4-deoxy-D-glucarate + H+ -> 2 5 Dioxopentanoate + CO2 + H2O  (cytosol)
   Genes: bin2_fa_51
2. Ketoglutarate semialdehyde dehydrogenase
   2 5 Dioxopentanoate + H2O + NADP+ <-> 2-Oxoglutarate + 2 H+ + NADPH  (cytosol)
Subsystem: Alternate Carbon, Ascorbate and Aldarate Metabolism

1. Acetolactate decarboxylase, EC 4.1.1.5
   (S)-2-Acetolactate + H+ -> R Acetoin + CO2  (cytosol)
Subsystem: Carbohydrate Metabolism

1. Acetolactate synthase (step 1)
   H+ + Pyruvate + Thiamine diphosphate -> 2-(alpha-Hydroxyethyl)thiamine diphosphate + CO2  (cytosol)
Subsystem: Glycolysis/Gluconeogensis/Butanoate metabolism

1. Acetolactate synthase (step 2)
   2-(alpha-Hydroxyethyl)thiamine diphosphate + Pyruvate -> (S)-2-Acetolactate + Thiamine diphosphate  (cytosol)
   Genes: bin2_fa_10
Subsystem: Amino acid metabolism: Valine, Leucine and Isoleucine biosynthesis

1. Acid phosphatase (FMN), EC 3.1.3.102, 3.1.3.2
   FMN C17H19N4O9P + H2O -> Phosphate + Riboflavin C17H20N4O6  (cytosol)
Subsystem: Riboflavin metabolism

1. Acetoin dehydrogenase
   R Acetoin + CoA + NAD+ -> Acetaldehyde + Acetyl-CoA + H+ + NADH  (cytosol)
Subsystem: Alternate Carbon, Butanediol Metabolism

1. DGTP:pyruvate 2-O-phosphotransferase, cytosol, EC 2.7.1.40
   DGDP + H+ + Phosphoenolpyruvate -> DGTP + Pyruvate  (cytosol)
   Genes: bin2_fa_49
Subsystem: Purine metabolism

1. Pyruvate dehydrogenase (dihydrolipoamide dehydrogenase) reversible, EC 1.8.1.4
   Dihydrolipoamide + NAD+ -> H+ + Lipoamide + NADH  (cytosol)
2. Oxoglutarate dehydrogenase (lipoamide), EC 1.2.4.2
   2-Oxoglutarate + H+ + Lipoamide <-> CO2 + S Succinyldihydrolipoamide  (cytosol)
   Genes: bin2_fa_33
Subsystem: TCA cycle

1. L-alanine transaminase, EC 2.6.1.2
   2-Oxoglutarate + L-Alanine <-> L-Glutamate + Pyruvate  (cytosol)
2. D-Amino acid dehydrogenase, EC 1.4.99.1
   D-Alanine + FAD + H2O -> FADH2 + Ammonium + Pyruvate  (cytosol)
   Genes: bin2_fa_41
Subsystem: Alanine and Aspartate Metabolism

1. Aldehyde dehydrogenase (indole-3-acetaldehyde, NAD), EC 1.2.1.3
   H2O + Indole 3 acetaldehyde + NAD+ -> 2 H+ + Indole 3 acetate + NADH  (cytosol)
   Genes: bin2_fa_35 or bin2_fa_7
2. ODH2E
   2 Oxoadipate + CoA + NAD+ -> CO2 + Glutaryl-CoA mitochondria + NADH  (cytosol)
   Genes: bin2_fa_33
Subsystem: Tryptophan metabolism

1. Aldehyde dehydrogenase  indole 3 acetaldehyde  NADP, EC 1.2.1.5
   H2O + Indole 3 acetaldehyde + NADP+ -> 2 H+ + Indole 3 acetate + NADPH  (cytosol)
   Genes: bin2_fa_7
2. Shikimate dehydrogenase, EC 1.1.1.25, 1.1.1.282
   3-Dehydroshikimate + H+ + NADPH <-> NADP+ + Shikimate  (cytosol)
Subsystem: Tyrosine, Tryptophan, and Phenylalanine Metabolism

1. Methylglyoxal synthase, EC 4.2.3.3
   Dihydroxyacetone phosphate -> Methylglyoxal + Phosphate  (cytosol)
   Genes: none (spontaneous)
2. Aldose reductase (methylglyoxal), EC 1.1.1.-
   H+ + Methylglyoxal + NADPH -> Acetol cytosol + NADP+  (cytosol)
   Genes: bin2_fa_46 or bin2_fa_83
Subsystem: Methylglyoxal Metabolism

1. Alanyl aminopeptidase (cys-gly), EC 3.4.11.1, 3.4.11.2, 3.4.11.23, 3.4.13.-, 3.4.13.18
   Cys Gly + H2O -> L-Cysteine + Glycine  (cytosol)
Subsystem: Cysteine Metabolism

1. Arginase, EC 3.5.3.1
   L-Arginine + H2O -> Ornithine + Urea  (cytosol)
Subsystem: Urea cycle/amino group metabolism

1. Arginase, EC 3.5.3.1
   L-Arginine + H2O -> L Ornithine + Urea  (cytosol)
2. Ornithine transaminase, EC 2.6.1.13
   2-Oxoglutarate + L Ornithine -> L-Glutamate 5-semialdehyde + L-Glutamate  (cytosol)
Subsystem: Amino acids and related molecules

1. Catalase, EC 1.11.1.21, 1.11.1.6
   2 Hydrogen peroxide -> 2 H2O + O2  (cytosol)
Subsystem: ROS Detoxification

1. CAt6
   Calcium [cytosol] + Sodium [extracellular space] <-> Calcium [extracellular space] + Sodium [cytosol]
Subsystem: Secondary transporters

1. L-cysteine, EC 4.2.1.22, 4.4.1.1
   Hydrogen sulfide + L-Serine <-> L-Cysteine + H2O  (cytosol)
Subsystem: Glycine, serine and threonine metabolism

1. D Fructose 1 phosphate D glyceraldehyde 3 phosphate lyase, EC 4.1.2.13
   D-Fructose 1-phosphate <-> Dihydroxyacetone phosphate + D-Glyceraldehyde  (cytosol)
   Genes: bin2_fa_49
Subsystem: Fructose and mannose metabolism

1. Formate dehydrogenase, EC 1.2.1.2
   Formate + NAD+ -> CO2 + NADH  (cytosol)
   Genes: bin2_fa_14 or bin2_fa_55
Subsystem: Methane metabolism

1. FmnRD dependent monooxygenase  methanesulfonate
   Flavin mononucleotide reduced C17H21N4O9P + Methanesulfonate + O2 -> Formaldehyde + FMN C17H19N4O9P + H2O + H+ + Sulfite  (cytosol)
   Genes: bin2_fa_22
Subsystem: Phosphate and sulfur

1. FMNH2 dependent monooxygenase
   Reduced FMN + O2 + Taurine -> Aminoacetaldehyde + FMN C17H19N4O9P + H2O + H+ + Sulfite  (cytosol)
   Genes: bin2_fa_22
Subsystem: Sulfur metabolism

1. Ferripyoverdine complex formation  P putida KT2440 specific
   Iron (Fe3+) + Pyoverdine P putida specific <-> Ferrypyoverdine P putida KT2440 specific  (extracellular space)
   Genes: none (spontaneous)
Subsystem: Iron uptake and metabolism

1. FGFT_1
   N1-(5-Phospho-D-ribosyl)glycinamide + H2O + 5,10-Methenyltetrahydrofolate -> N2-Formyl-N1-(5-phospho-D-ribosyl)glycinamide + 2 H+ + 5,6,7,8-Tetrahydrofolate  (cytosol)
Subsystem: One carbon pool by folate

1. FMN reductase  NADPH dependent
   FMN C17H19N4O9P + H+ + NADPH -> Flavin mononucleotide reduced C17H21N4O9P + NADP+  (cytosol)
Subsystem: Membrane bioenergetics

1. GCDH
   Glutaryl-CoA mitochondria <-> Crotonoyl-CoA + CO2 + H+  (cytosol)
2. OGDE1
   2 Oxoadipate + Lipoamide + H+ -> S-Glutaryldihydrolipoamide + CO2  (cytosol)
   Genes: bin2_fa_33
Subsystem: Lysine degradation

1. D-Glyceraldehyde dehydrogenase, EC 1.2.1.3
   D-Glyceraldehyde + H2O + NAD+ -> (R)-Glycerate + 2 H+ + NADH  (cytosol)
   Genes: bin2_fa_35 or bin2_fa_7
Subsystem: Glycerolipid metabolism

1. Hydrolysis of glycylycine for uptake
   Glycylglycine + H2O -> 2 Glycine  (cytosol)
2. Hydrolysis of Leucylleucine in the small intestine for cellular uptake, EC 3.4.13
   H2O + Leucylleucine <-> 2 L-Leucine  (cytosol)
Subsystem: Alternate Carbon and Nitrogen source, Dipeptide Metabolism

1. HCITI
   2 Hydroxybutane 1 2 4 tricarboxylate C7H7O7 <-> Homoisocitrate C7H7O7  (cytosol)
2. HICITD
   Homoisocitrate C7H7O7 + NAD+ <-> 2 Oxoadipate + CO2 + 3 H+ + NADH  (cytosol)
Subsystem: Lysine biosynthesis

1. Hydroxymethylglutaryl-CoA lyase, EC 4.1.3.4
   Hydroxymethylglutaryl CoA -> Acetoacetate + Acetyl-CoA  (cytosol)
Subsystem: Terpenoid backbone biosynthesis

1. Isobutyryl-CoA mutase, EC 5.4.99.13
   Butanoyl-CoA <-> Isobutyryl-CoA  (cytosol)
Subsystem: Central Metabolism

1. Isocitrate dehydrogenase (NAD), EC 1.1.1.286, 1.1.1.41
   Isocitrate + NAD+ <-> 2-Oxoglutarate + CO2 + NADH  (cytosol)
Subsystem: Citrate cycle (TCA cycle)

1. R00457
   2-Oxoglutarate + L-Lysine <-> L 2 Aminoadipate 6 semialdehyde + L-Glutamate  (cytosol)
Subsystem: L-alpha-aminoadipic acid (L-AAA) biosynthesis

1. Malic enzyme (NAD), EC 1.1.1.38, 1.1.1.39
   L-Malate + NAD+ -> CO2 + NADH + Pyruvate  (cytosol)
   Genes: bin2_fa_63
2. Malic enzyme (NADP), EC 1.1.1.40
   L-Malate + NADP+ -> CO2 + NADPH + Pyruvate  (cytosol)
   Genes: bin2_fa_63
Subsystem: Anaplerotic Reactions

1. Methylmalonate-semialdehyde dehydrogenase (malonic semialdehyde), EC 1.2.1.18, 1.2.1.27
   CoA + Malonate semialdehyde + NAD+ -> Acetyl-CoA + CO2 + NADH  (cytosol)
   Genes: bin2_fa_7
Subsystem: Inositol Metabolism

1. MSADC
   H+ + Malonate semialdehyde <-> Acetaldehyde + CO2  (cytosol)
Subsystem: Alanine, aspartate and glutamate metabolism

1. NADH dehydrogenase (ubiquinone-8 & 3.5 protons), EC 1.6.5.3
   4.5 H+ [cytosol] + NADH [cytosol] + Ubiquinone-8 [cytosol] -> 3.5 H+ [extracellular space] + NAD+ [cytosol] + Ubiquinol-8 [cytosol]
2. Succinyl-coA reductase (NADPH), EC 1.2.1.76
   H+ + NADPH + Succinyl-CoA <-> CoA + NADP+ + Succinic semialdehyde  (cytosol)
   Genes: bin2_fa_17
Subsystem: Oxidoreduction of electron transfer metabolites

1. Nucleoside-diphosphatase (dUDP), EC 3.6.1.23
   DUDP + H2O -> DUMP + H+ + Phosphate  (cytosol)
Subsystem: Nucleotides

1. Nitronate Monooxygenase
   Ethanolamine + Reduced FMN + O2 -> Acetaldehyde + FMN C17H19N4O9P + Nitrite + 6 H+  (cytosol)
   Genes: bin2_fa_53
Subsystem: Redox Metabolism

1. OIVD2E
   (S)-3-Methyl-2-oxopentanoate + CoA + 4 H+ + NAD+ -> CO2 + 2-methylbutanoyl-CoA + NADH  (cytosol)
Subsystem: Stickland Reaction

1. 5-Oxoproline amidohydrolase (ATP-hydrolysing) (ir), EC 3.5.2.9
   5-Oxoproline + ATP + 2 H2O -> ADP + L-Glutamate + H+ + Phosphate  (cytosol)
   Genes: bin2_fa_5
Subsystem: Glutathione metabolism

1. OXACOAL, EC 6.2.1.8
   ATP + CoA + Oxalate <-> AMP + Oxalyl-CoA + Diphosphate  (cytosol)
Subsystem: Glyoxylate Metabolism

1. PDH2
   CoA + FMN C17H19N4O9P + H+ + Pyruvate -> Acetyl-CoA + CO2 + Reduced FMN  (cytosol)
Subsystem: Glycolysis

1. Pyruvate dehydrogenase (lipoamide), EC 1.2.4.1
   H+ + Lipoamide + Pyruvate -> S-Acetyldihydrolipoamide + CO2  (cytosol)
   Genes: bin2_fa_10
Subsystem: Gluconeogenesis

1. Phosphoribosylformylglycinamidine cyclo-ligase, EC 6.3.3.1
   ATP + 2-(Formamido)-N1-(5-phospho-D-ribosyl)acetamidine -> ADP + 5-amino-1-(5-phospho-D-ribosyl)imidazole + Phosphate + H+  (cytosol)
Subsystem: Purine metabolism (De novo)

1. Sulfite reductase
   5 H+ + 3 NADH + Sulfite -> 3 H2O + Hydrogen sulfide + 3 NAD+  (cytosol)
Subsystem: Glycerophospholipid metabolism

1. Succinate:fumarate antiporter
   Fumarate [extracellular space] + Succinate [cytosol] <-> Fumarate [cytosol] + Succinate [extracellular space]
Subsystem: FUM transport

1. SUCMALt
   L-Malate [cytosol] + Succinate [extracellular space] <-> L-Malate [extracellular space] + Succinate [cytosol]
Subsystem: MAL transport

1. 5,6,7,8-Tetrahydrofolate:NADP+ oxidoreductase, EC 1.5.1.3
   Folate + 2 H+ + 2 NADPH -> 2 NADP+ + 5,6,7,8-Tetrahydrofolate  (cytosol)
Subsystem: Folate biosynthesis

1. Thiamin phosphatase, EC 3.1.3.2
   H2O + Thiamin monophosphate -> Phosphate + Thiamin  (cytosol)
Subsystem: Thiamine metabolism

1. Thymidylate synthase (FAD dependent), EC 2.1.1.148
   DUMP + H+ + 5,10-Methylenetetrahydrofolate + NADPH -> DTMP + NADP+ + 5,6,7,8-Tetrahydrofolate  (cytosol)
Subsystem: Pyrimidine metabolism

1. UACCpts
   H2O [cytosol] + Phosphoenolpyruvate [cytosol] + UDP-N-acetyl-3-O-(1-carboxyvinyl)-D-glucosamine [extracellular space] -> 3 H+ [cytosol] + Phosphate [cytosol] + Pyruvate [cytosol] + UDP-N-acetyl-3-O-(1-carboxyvinyl)-D-glucosamine [cytosol]
Subsystem: PEP-dependent transporter

1. UDP-N-acetyl-D-glucosamine 2-epimerase (Hydrolysis), EC 3.2.1.183, 5.1.3.14, 5.1.3.7
   H2O + UDP-N-acetyl-D-glucosamine <-> N-Acetyl-D-mannosamine + H+ + UDP  (cytosol)
Subsystem: Aminosugar metabolism

1. ATP maintenance requirement, EC 3.6.1.15, 3.6.1.3, 3.6.1.5
   ATP + H2O -> ADP + H+ + Phosphate  (cytosol)
Subsystem: Biomass and maintenance functions